Fatty acid biosynthesis in Paracoccus denitrificans
Subsystem of Paracoccus_newNamespaces_cFBA (Riemer1818/cattlelyst_models_2021), a genome-scale metabolic model of Paracoccus denitrificans. It holds 26 reactions and 17 genes.
The model file names no subsystems; reactions are grouped by the subsystem or pathway that their identifiers have in BiGG, VMH, KEGG or MetaCyc, so a group may be only a fragment of its pathway.

1. Dodecanoyl acyl carrier protein malonyl CoA C acyltransferasedecarboxylating oxoacyl and enoyl reducing, EC 1.3.1.9, 2.3.1.86
   2 H+ + NADH + (2E)-Dodecenoyl-[acp] → NAD + Dodecanoyl-ACP  (cytosol)
   Genes: fig|266.10.peg.813 or fig|266.10.peg.3950

2. dodecanoyl acyl carrier protein malonyl acyl carrier protein C acyltransferase decarboxylating, EC 2.3.1.179, 2.3.1.180, 2.3.1.41
   Malonyl-acyl-carrierprotein- + Dodecanoyl-ACP → CO2 + ACP + 3-oxotetradecanoyl-acp  (cytosol)
   Genes: (fig|266.10.peg.1486 and fig|266.10.peg.3747) or fig|266.10.peg.3951 or fig|266.10.peg.1058

3. Acyl carrier protein acetyltransferase
   H+ + CoA + hexadecanoyl-acp ⇌ ACP + Palmitoyl-CoA  (cytosol)
   Genes: fig|266.10.peg.1579

4. Malonyl CoA acyl carrier protein S malonyltransferase, EC 2.3.1.39, 2.3.1.85, 2.3.1.86
   H+ + ACP + Malonyl-CoA ⇌ CoA + Malonyl-acyl-carrierprotein-  (cytosol)
   Genes: fig|266.10.peg.1579

5. butyryl acyl carrier protein malonyl acyl carrier protein C acyltransferase decarboxylating, EC 2.3.1.179, 2.3.1.180, 2.3.1.41
   Malonyl-acyl-carrierprotein- + Butyryl-ACP → CO2 + ACP + 3-Oxohexanoyl-[acp]  (cytosol)
   Genes: (fig|266.10.peg.3747 and fig|266.10.peg.1486) or fig|266.10.peg.3951 or fig|266.10.peg.1058

6. fatty-acyl-ACP hydrolase, EC 3.1.2.-, 3.1.2.14
   H2O + Octanoyl-ACP ⇌ H+ + ACP + octanoate  (cytosol)
   Genes: fig|266.10.peg.2615

7. acetyl-CoA:[acyl-carrier-protein] S-acetyltransferase, EC 2.3.1.179, 2.3.1.180, 2.3.1.38
   Acetyl-CoA + ACP ⇌ CoA + Acetyl-ACP  (cytosol)
   Genes: fig|266.10.peg.1486 and fig|266.10.peg.3747

8. Acyl acyl carrier protein malonyl acyl carrier protein C acyltransferase decarboxylating, EC 2.3.1.179, 2.3.1.180, 2.3.1.41
   Malonyl-acyl-carrierprotein- + Acetyl-ACP → CO2 + ACP + Acetoacetyl-ACP  (cytosol)
   Genes: (fig|266.10.peg.3747 and fig|266.10.peg.1486) or fig|266.10.peg.3951 or fig|266.10.peg.1058

9. fatty-acyl-ACP hydrolase, EC 3.1.2.-, 3.1.2.14
   H2O + Decanoyl-ACP ⇌ H+ + ACP + Decanoate  (cytosol)
   Genes: fig|266.10.peg.2615

10. 3-oxoacyl-[acyl-carrier-protein] synthase homolog, EC 2.3.1.-, 2.3.1.179, 2.3.1.41
   H+ + Malonyl-acyl-carrierprotein- + hexadecanoyl-acp ⇌ CO2 + ACP + 3-Oxostearoyl-[acp]  (cytosol)

11. fatty acyl-ACP thioesterase A, EC 3.1.2.14
   H2O + Stearoyl-[acyl-carrier protein] ⇌ H+ + ACP + ocdca  (cytosol)

12. 3-oxoacyl-[acyl-carrier-protein] reductase, EC 1.1.1.100
   H+ + NADPH + 3-Oxostearoyl-[acp] ⇌ NADP + 3-Hydroxystearoyl-[acp]  (cytosol)

13. 3-hydroxyacyl-thioester dehydratase, EC 4.2.1.-
   3-Hydroxystearoyl-[acp] ⇌ H2O + (2E)-Octadecenoyl-[acp]  (cytosol)

14. rxn07579, EC 1.3.1.-, 1.3.1.9
   H+ + NADH + (2E)-Octadecenoyl-[acp] ⇌ NAD + Stearoyl-[acyl-carrier protein]  (cytosol)
   Genes: fig|266.10.peg.3950 or fig|266.10.peg.813

15. hexanoyl acyl carrier protein malonyl acyl carrier protein C acyltransferase decarboxylating, EC 2.3.1.179, 2.3.1.180, 2.3.1.41
   H+ + Malonyl-acyl-carrierprotein- + Hexanoyl-ACP → CO2 + ACP + 3-oxooctanoyl-acp  (cytosol)
   Genes: (fig|266.10.peg.3747 and fig|266.10.peg.1486) or fig|266.10.peg.3951 or fig|266.10.peg.1058

16. Decanoyl acyl carrier protein malonyl acyl carrier protein C acyltransferase decarboxylating, EC 2.3.1.179, 2.3.1.180, 2.3.1.41
   Malonyl-acyl-carrierprotein- + Decanoyl-ACP → CO2 + ACP + 3-oxododecanoyl-acp  (cytosol)
   Genes: (fig|266.10.peg.3747 and fig|266.10.peg.1486) or fig|266.10.peg.3951 or fig|266.10.peg.1058

17. Tetradecanoyl acyl carrier protein malonyl acyl carrier protein C acyltransferase decarboxylating, EC 2.3.1.179, 2.3.1.180, 2.3.1.41
   Myristoyl-ACP + Malonyl-acyl-carrierprotein- → CO2 + ACP + 3-oxohexadecanoyl-acp  (cytosol)
   Genes: (fig|266.10.peg.1486 and fig|266.10.peg.3747) or fig|266.10.peg.3951 or fig|266.10.peg.1058

18. Octanoyl acyl carrier protein malonyl acyl carrier protein C acyltransferase decarboxylating, EC 2.3.1.179, 2.3.1.180, 2.3.1.41
   Malonyl-acyl-carrierprotein- + Octanoyl-ACP → CO2 + ACP + 3-oxodecanoyl-acp  (cytosol)
   Genes: (fig|266.10.peg.3747 and fig|266.10.peg.1486) or fig|266.10.peg.3951 or fig|266.10.peg.1058

19. Decanoyl acyl carrier protein malonyl CoA C acyltransferasedecarboxylating oxoacyl and enoyl reducing, EC 1.3.1.9, 2.3.1.86
   2 H+ + NADH + (2E)-Decenoyl-[acp] → NAD + Decanoyl-ACP  (cytosol)
   Genes: fig|266.10.peg.3950 or fig|266.10.peg.813

20. Butyryl acyl carrier protein malonyl CoA C acyltransferasedecarboxylating oxoacyl and enoyl reducing, EC 1.3.1.9, 2.3.1.86
   2 H+ + NADH + But-2-enoyl-[acyl-carrier protein] → NAD + Butyryl-ACP  (cytosol)
   Genes: fig|266.10.peg.3950 or fig|266.10.peg.813

21. Octanoyl acyl carrier protein malonyl CoA C acyltransferasedecarboxylating oxoacyl and enoyl reducing, EC 1.3.1.9, 2.3.1.86
   H+ + NADH + (2E)-Octenoyl-[acp] → NAD + Octanoyl-ACP  (cytosol)
   Genes: fig|266.10.peg.3950 or fig|266.10.peg.813

22. Palmitate:CoA ligase (AMP-forming), EC 6.2.1.3
   ATP + CoA + Palmitate → PPi + H+ + AMP + Palmitoyl-CoA  (cytosol)
   Genes: fig|266.10.peg.3240 or fig|266.10.peg.4628 or fig|266.10.peg.3144 or fig|266.10.peg.4075 or fig|266.10.peg.4579 or fig|266.10.peg.4012 or fig|266.10.peg.4696 or fig|266.10.peg.2644 or fig|266.10.peg.2720

23. Hexadecanoyl acyl carrier protein malonyl CoA C acyltransferasedecarboxylating oxoacyl and enoyl reducing, EC 1.3.1.9, 2.3.1.86
   H+ + NADH + (2E)-Hexadecenoyl-[acp] → NAD + hexadecanoyl-acp  (cytosol)
   Genes: fig|266.10.peg.813 or fig|266.10.peg.3950

24. Tetradecanoyl acyl carrier protein malonyl CoA C acyltransferasedecarboxylating oxoacyl and enoyl reducing, EC 1.3.1.9, 2.3.1.86
   NAD + Myristoyl-ACP ⇌ 2 H+ + NADH + (2E)-Tetradecenoyl-[acp]  (cytosol)
   Genes: fig|266.10.peg.813 or fig|266.10.peg.3950

25. (3R)-3-Hydroxypalmitoyl-[acyl-carrier-protein] hydro-lyase, EC 2.3.1.85, 2.3.1.86, 4.2.1.59
   H2O + (2E)-Tetradecenoyl-[acp] → HMA  (cytosol)
   Genes: unknown gene

26. Hexanoyl acyl carrier protein malonyl CoA C acyltransferasedecarboxylating oxoacyl and enoyl reducing, EC 1.3.1.9, 2.3.1.86
   H+ + NADH + (2E)-Hexenoyl-[acp] → NAD + Hexanoyl-ACP  (cytosol)
   Genes: fig|266.10.peg.3950 or fig|266.10.peg.813